One subsystem of 1362_or_mb1_mdr_rdr_dp_mb2_lib_bz_fix (JorgeAEP/JorgeEspejel_MasterThesis), a genome-scale metabolic model of an organism or community that the file does not name: 12 reactions and 15 genes.
The model file names no subsystems; reactions are grouped by the subsystem or pathway that their identifiers have in BiGG, VMH, KEGG or MetaCyc, so a group may be only a fragment of its pathway.

1. Folate reductase, EC 1.5.1.3
   Folate + Nicotinamide adenine dinucleotide phosphate - reduced + H+ -> 7,8-Dihydrofolate + Nicotinamide adenine dinucleotide phosphate  (cytosol)
   Genes: EBJKAJ_02272

2. Glycolaldehyde dehydrogenase, EC 1.2.1.21
   Glycolaldehyde + H2O + Nicotinamide adenine dinucleotide -> Glycolate + 2 H+ + Nicotinamide adenine dinucleotide - reduced  (cytosol)
   Genes: EBJKAJ_02784 or EBJKAJ_03142

3. Aminomethyltransferase, EC 2.1.2.10
   5-Formyltetrahydrofolate + H+ -> H2O + 5,10-Methenyltetrahydrofolate  (cytosol)
   Genes: EBJKAJ_00498 or EBJKAJ_00628 or EBJKAJ_00756

4. Methenyltetrahydrofolate cyclohydrolase, EC 1.5.1.15, 3.5.4.9
   H2O + 5,10-Methenyltetrahydrofolate <-> 10-Formyltetrahydrofolate + H+  (cytosol)
   Genes: EBJKAJ_03417

5. Formyltetrahydrofolate deformylase, EC 3.5.1.10
   10-Formyltetrahydrofolate + H2O -> Formate + H+ + 5,6,7,8-Tetrahydrofolate  (cytosol)
   Genes: EBJKAJ_03797

6. Glycine Cleavage System, EC 1.4.4.2, 1.8.1.4, 2.1.2.10
   Glycine + Nicotinamide adenine dinucleotide + 5,6,7,8-Tetrahydrofolate -> CO2 + 5,10-Methylenetetrahydrofolate + Nicotinamide adenine dinucleotide - reduced + Ammonium  (cytosol)
   Genes: EBJKAJ_00756 or (EBJKAJ_02563 and EBJKAJ_03099) or (EBJKAJ_00496 and EBJKAJ_00498 and EBJKAJ_00824) or (EBJKAJ_00496 and EBJKAJ_00498 and EBJKAJ_03099)

7. Methylenetetrahydrofolate dehydrogenase (NADP), EC 1.5.1.5
   5,10-Methylenetetrahydrofolate + Nicotinamide adenine dinucleotide phosphate <-> 5,10-Methenyltetrahydrofolate + Nicotinamide adenine dinucleotide phosphate - reduced  (cytosol)
   Genes: EBJKAJ_03417

8. Tetrahydrofolate aminomethyltransferase, EC 2.1.2.10
   H2O + 5,10-Methenyltetrahydrofolate -> 5-Formyltetrahydrofolate + H+  (cytosol)
   Genes: EBJKAJ_02064

9. 5 formethyltetrahydrofolate cyclo ligase, EC 6.3.3.2
   5-Formyltetrahydrofolate + ATP -> ADP + 5,10-Methenyltetrahydrofolate + Phosphate  (cytosol)
   Genes: EBJKAJ_00628

10. Methylenetetrahydrofolate dehydrogenase  NAD, EC 1.5.1.15
   5,10-Methylenetetrahydrofolate + Nicotinamide adenine dinucleotide -> 5,10-Methenyltetrahydrofolate + Nicotinamide adenine dinucleotide - reduced  (cytosol)
   Genes: EBJKAJ_00871

11. 5,10-methylenetetrahydrofolate reductase (NADH), EC 1.5.1.20
   2 H+ + 5,10-Methylenetetrahydrofolate + Nicotinamide adenine dinucleotide - reduced -> 5-Methyltetrahydrofolate + Nicotinamide adenine dinucleotide  (cytosol)
   Genes: EBJKAJ_00523

12. 5 10 methylenetetrahydrofolatereductase  NADPH, EC 1.5.1.20
   2 H+ + 5,10-Methylenetetrahydrofolate + Nicotinamide adenine dinucleotide phosphate - reduced -> 5-Methyltetrahydrofolate + Nicotinamide adenine dinucleotide phosphate  (cytosol)
   Genes: EBJKAJ_00523

Subsystem: Folate Metabolism